One subsystem of S97_minglc_871_04-11-2021 (andreas-wagner-uzh/community-assembly-2022), a genome-scale metabolic model of an organism or community that the file does not name: 4 reactions.
The model file names no subsystems; reactions are grouped by the subsystem or pathway that their identifiers have in BiGG, VMH, KEGG or MetaCyc, so a group may be only a fragment of its pathway.

1. Oxalyl-CoA carboxy-lyase
   oxalcoa → CO2 + forcoa  (cytosol)

2. meso-tartrate:NAD+ oxidoreductase
   NAD + meso-Tartrate ⇌ NADH + H+ + Dihydroxyfumarate  (cytosol)

3. (3S)-3-Carboxy-3-hydroxypropanoyl-CoA glyoxylate-lyase
   Malyl-CoA ⇌ Acetyl-CoA + glx  (cytosol)

4. Oxalate carboxy-lyase
   oxa → CO2 + for  (cytosol)

Subsystem: Glyoxylate and dicarboxylate metabolism